One subsystem of 1475-2859-12-118-s6 (pvilaca/metabolicmodels), a genome-scale metabolic model of an organism or community that the file does not name: 5 reactions and 20 genes.

- ATP + H2O => ADP + H+ + Phosphate in the cytosol. ATP maintenance requirement (EC 3.6.1.15, 3.6.1.3, 3.6.1.5), no gene assigned.
- 2 H+ [cytosol] + H2 [cytosol] + Menaquinone 8 [cytosol] => Menaquinol 8 [cytosol] + 2 H+ [extracellular space]. Hydrogenase (menaquinone8: 2 protons), encoded by (CLJU_c28640 and CLJU_c28650 and CLJU_c28660 and CLJU_c28670) and (CLJU_c23060 and CLJU_c23070 and CLJU_c23080 and CLJU_c23090).
- ferredoxin (oxidized form 4:2) + 2 H2 + Nicotinamide adenine dinucleotide phosphate <=> ferredoxin (reduced form 4:2) + 3 H+ + Nicotinamide adenine dinucleotide phosphate - reduced in the cytosol. Ferredoxin NADPH linked hydrogenase, encoded by (CLJU_c14700 and CLJU_c14710 and CLJU_c14720) or (CLJU_c07030 and CLJU_c07040 and CLJU_c07050 and CLJU_c07060 and CLJU_c07070).
- ferredoxin (reduced form 4:2) + 3 H+ + Nicotinamide adenine dinucleotide - reduced => ferredoxin (oxidized form 4:2) + 2 H2 + Nicotinamide adenine dinucleotide in the cytosol. Ferredoxin NADH linked hydrogenase, encoded by (CLJU_c07030 and CLJU_c07040 and CLJU_c07050 and CLJU_c07060 and CLJU_c07070) or (CLJU_c14700 and CLJU_c14710 and CLJU_c14720). Closed in the default model.
- ferredoxin (reduced form 4:2) + 2 H+ => ferredoxin (oxidized form 4:2) + H2 in the cytosol. Official Name Ferredoxin hydrogenase, encoded by CLJU_c37220 or (CLJU_c17280 and CLJU_c17270) or CLJU_c20290. Closed in the default model.

Subsystem: Energy Metabolism